Cardiolipin Biosynthesis CL(a-13:0/a-21:0/i-15:0/i-13:0) (SMP0044780, PW045684)

Organism: Homo sapiens
Category: Disease

Summary
Cardiolipin (CL) is an important component of the inner mitochondrial membrane where it constitutes about 20% of the total lipid composition. It is essential for the optimal function of numerous enzymes that are involved in mitochondrial energy metabolism. (Wikipedia) Cardiolipin biosynthesis occurs mainly in the mitochondria, but there also exists an alternative synthesis route for CDP-diacylglycerol that takes place in the endoplasmic reticulum. This second route may supplement this pathway. All membrane-localized enzymes are coloured dark green in the image. First, dihydroxyacetone phosphate (or glycerone phosphate) from glycolysis is used by the cytosolic enzyme glycerol-3-phosphate dehydrogenase [NAD(+)] to synthesize sn-glycerol 3-phosphate. Second, the mitochondrial outer membrane enzyme glycerol-3-phosphate acyltransferase esterifies an acyl-group to the sn-1 position of sn-glycerol 3-phosphate to form 1-acyl-sn-glycerol 3-phosphate (lysophosphatidic acid or LPA). Third, the enzyme 1-acyl-sn-glycerol-3-phosphate acyltransferase converts LPA into phosphatidic acid (PA or 1,2-diacyl-sn-glycerol 3-phosphate) by esterifying an acyl-group to the sn-2 position of the glycerol backbone. PA is then transferred to the inner mitochondrial membrane to continue cardiolipin synthesis. Fourth, magnesium-dependent phosphatidate cytidylyltransferase catalyzes the conversion of PA into CDP-diacylglycerol. Fifth, CDP-diacylglycerol--glycerol-3-phosphate 3-phosphatidyltransferase synthesizes phosphatidylglycerophosphate (PGP). Sixth, phosphatidylglycerophosphatase and protein-tyrosine phosphatase dephosphorylates PGP to form phosphatidylglycerol (PG). Last, cardiolipin synthase catalyzes the synthesis of cardiolipin by transferring a phosphatidyl group from a second CDP-diacylglycerol to PG. It requires a divalent metal cation cofactor. Newly synthesized cardiolipins undergo remodeling, a process carried out by the enzyme tafazzin. A mutated tafazzin gene disrupts this post-synthetic remodeling and causes Barth syndrome (BTHS), an X-linked human disease (PMID: 16973164). BTHS patients seem to lack acyl specificity and consequently, many potential cardiolipin species can exist (PMID: 16226238).

Reactions and transport
1. NADH + Dihydroxyacetone phosphate + Hydrogen Ion => NAD + Glycerol 3-phosphate; catalyst: Glycerol-3-phosphate dehydrogenase [NAD(+)], cytoplasmic (GPD1)
2. Anteisotridecanoyl-CoA + Glycerol 3-phosphate => Coenzyme A + LPA(a-13:0/0:0); catalyst: Glycerol-3-phosphate acyltransferase 1, mitochondrial (GPAM)
3. Anteisoheneicosanoyl-CoA + LPA(a-13:0/0:0) => Coenzyme A + PA(a-13:0/a-21:0); catalyst: 1-acyl-sn-glycerol-3-phosphate acyltransferase epsilon (AGPAT5)
4. Cytidine triphosphate + PA(a-13:0/a-21:0) => CDP-DG(a-13:0/a-21:0) + Pyrophosphate; catalyst: Phosphatidate cytidylyltransferase 2 (CDS2); EC 2.7.7.41
5. CDP-DG(a-13:0/a-21:0) + Glycerol 3-phosphate => Cytidine monophosphate + PGP(a-13:0/a-21:0); catalyst: CDP-diacylglycerol--glycerol-3-phosphate 3-phosphatidyltransferase, mitochondrial (PGS1); EC 2.7.8.5
6. PGP(a-13:0/a-21:0) + Water => PG(a-13:0/a-21:0) + Phosphate; catalyst: Phosphatidylglycerophosphatase and protein-tyrosine phosphatase 1 (PTPMT1)
7. PG(a-13:0/a-21:0) + CDP-DG(i-15:0/i-13:0) => Cytidine monophosphate + CL(a-13:0/a-21:0/i-15:0/i-13:0); catalyst: Cardiolipin synthase (CRLS1)

Linked pathways
Glycolysis via Dihydroxyacetone phosphate

Proteins
Phosphatidate cytidylyltransferase 2 (CDS2, O95674); Cardiolipin synthase (CRLS1, Q9UJA2); CDP-diacylglycerol--glycerol-3-phosphate 3-phosphatidyltransferase, mitochondrial (PGS1, Q32NB8); Glycerol-3-phosphate acyltransferase 1, mitochondrial (GPAM, Q9HCL2); Glycerol-3-phosphate dehydrogenase [NAD(+)], cytoplasmic (GPD1, P21695); Phosphatidylglycerophosphatase and protein-tyrosine phosphatase 1 (PTPMT1, Q8WUK0); 1-acyl-sn-glycerol-3-phosphate acyltransferase epsilon (AGPAT5, Q9NUQ2)

Metabolites
Anteisoheneicosanoyl-CoA; Anteisotridecanoyl-CoA; CDP-DG(a-13:0/a-21:0); CDP-DG(i-15:0/i-13:0); CL(a-13:0/a-21:0/i-15:0/i-13:0); Coenzyme A; Cytidine monophosphate; Cytidine triphosphate; Dihydroxyacetone phosphate; Glycerol 3-phosphate; Hydrogen Ion; LPA(a-13:0/0:0); NAD; NADH; PA(a-13:0/a-21:0); PG(a-13:0/a-21:0); PGP(a-13:0/a-21:0); Phosphate; Pyrophosphate; Water

References
PMID 16678169, PMID 21173190, PMID 22409430, PMID 18238778, PMID 16460752, PMID 24549054, PMID 7772607, PMID 14702039, PMID 17974005